Nucleotide metabolism - Anaerobacillus isosaccharinicus
KEGG pathway aia01232
Organism: Anaerobacillus isosaccharinicus (Prokaryotes > Bacteria > Bacilli > Anaerobacillus)
Derived from the reference map by orthology, which does not show that the pathway is active here.
Class: Pathway map

Guanine ribonucleotide biosynthesis, IMP => GDP,GTP (module M00050, complete in this genome)
Step 1: IMP => Xanthosine 5'-phosphate. IMP + NAD+ + H2O <=> Xanthosine 5'-phosphate + NADH + H+ (R01130, EC 1.1.1.205). Catalysed by IMP dehydrogenase: guaB (AWH56_007200).
Step 2: Xanthosine 5'-phosphate => GMP. ATP + Xanthosine 5'-phosphate + Ammonia <=> AMP + Diphosphate + GMP (R01230, EC 6.3.5.2). Catalysed by GMP synthase (glutamine-hydrolysing): guaA (AWH56_009755). Alternatively: ATP + Xanthosine 5'-phosphate + L-Glutamine + H2O <=> AMP + Diphosphate + GMP + L-Glutamate (R01231, EC 6.3.5.2). Catalysed by GMP synthase (glutamine-hydrolysing): guaA.
Step 3: GMP <=> GDP. ATP + GMP <=> ADP + GDP (R00332, EC 2.7.4.8). Catalysed by guanylate kinase: gmk (AWH56_017000), AWH56_024560.
Step 4: GDP <=> GTP. ATP + GDP <=> ADP + GTP (R00330, EC 2.7.4.6). Catalysed by nucleoside-diphosphate kinase: ndk (AWH56_024890).

Pyrimidine ribonucleotide biosynthesis, UMP => UDP/UTP,CDP/CTP (module M00052, complete in this genome)
Step 1: UMP <=> UDP. ATP + UMP <=> ADP + UDP (R00158, EC 2.7.4.22). Catalysed by uridylate kinase: pyrH (AWH56_017480).
Step 2: UDP <=> UTP. ATP + UDP <=> ADP + UTP (R00156, EC 2.7.4.6). Catalysed by nucleoside-diphosphate kinase: ndk.
Step 3: UTP => CTP. ATP + UTP + Ammonia <=> ADP + Orthophosphate + CTP (R00571, EC 6.3.4.2). Catalysed by CTP synthase: AWH56_006440. Alternatively: ATP + UTP + L-Glutamine + H2O <=> ADP + Orthophosphate + CTP + L-Glutamate (R00573, EC 6.3.4.2). Catalysed by CTP synthase: AWH56_006440.
Step 4: CTP <=> CDP. ATP + CDP <=> ADP + CTP (R00570, EC 2.7.4.6). Catalysed by nucleoside-diphosphate kinase: ndk.

Adenine ribonucleotide biosynthesis, IMP => ADP,ATP (module M00049, complete in this genome)
Step 1: IMP => N6-(1,2-Dicarboxyethyl)-AMP. GTP + IMP + L-Aspartate <=> GDP + Orthophosphate + N6-(1,2-Dicarboxyethyl)-AMP (R01135, EC 6.3.4.4). Catalysed by adenylosuccinate synthase: AWH56_006980.
Step 2: N6-(1,2-Dicarboxyethyl)-AMP => AMP. N6-(1,2-Dicarboxyethyl)-AMP <=> Fumarate + AMP (R01083, EC 4.3.2.2). Catalysed by adenylosuccinate lyase: purB (AWH56_009820).
Step 3: AMP <=> ADP. ATP + AMP <=> 2 ADP (R00127, EC 2.7.4.3). Catalysed by adenylate kinase: AWH56_008110.
Step 4: ADP <=> ATP. ATP + NDP <=> ADP + Nucleoside triphosphate (R00331, EC 2.7.4.6). Catalysed by nucleoside-diphosphate kinase: ndk.

Deoxyribonucleotide biosynthesis, ADP/GDP/CDP/UDP => dATP/dGTP/dCTP/dUTP (module M00053, partly present)
Step 1: ADP => dADP. dADP + Thioredoxin disulfide + H2O <=> Thioredoxin + ADP (R02017, EC 1.17.4.1). Catalysed by ribonucleoside-diphosphate reductase alpha chain: AWH56_026200.
Step 2: dADP <=> dATP. ATP + dADP <=> ADP + dATP (R01137, EC 2.7.4.6). Catalysed by nucleoside-diphosphate kinase: ndk.
Step 3: New starting compound: GDP => dGDP. dGDP + Thioredoxin disulfide + H2O <=> GDP + Thioredoxin (R02019, EC 1.17.4.1). Catalysed by ribonucleoside-diphosphate reductase alpha chain: AWH56_026200.
Step 4: dGDP <=> dGTP. ATP + dGDP <=> ADP + dGTP (R01857, EC 2.7.4.6). Catalysed by nucleoside-diphosphate kinase: ndk.
Step 5: New starting compound: CDP => dCDP. dCDP + Thioredoxin disulfide + H2O <=> Thioredoxin + CDP (R02024, EC 1.17.4.1). Catalysed by ribonucleoside-diphosphate reductase alpha chain: AWH56_026200.
Step 6: dCDP <=> dCTP. ATP + dCDP <=> ADP + dCTP (R02326, EC 2.7.4.6). Catalysed by nucleoside-diphosphate kinase: ndk.
Step 7: New starting compound: UDP <=> dUDP. dUDP + Thioredoxin disulfide + H2O <=> Thioredoxin + UDP (R02018, EC 1.17.4.1). Catalysed by ribonucleoside-diphosphate reductase alpha chain: AWH56_026200.
Step 8: dUDP <=> dUTP. ATP + dUDP <=> ADP + dUTP (R02331, EC 2.7.4.6). Catalysed by nucleoside-diphosphate kinase: ndk.

Pyrimidine deoxyribonucleotide biosynthesis, UDP => dTTP (module M00938, partly present)
Step 1: UDP <=> dUDP. Reaction R02018 (AWH56_026200), as in step 7 of module M00053.
Step 2: dUDP <=> dUTP. Reaction R02331 (ndk), as in step 8 of module M00053.
Step 3: dUTP => dUMP. Reaction R02100. No gene is listed for this step.
Step 4: dUMP => dTMP. dUMP + 5,10-Methylenetetrahydrofolate <=> Dihydrofolate + dTMP (R02101, EC 2.1.1.45). Catalysed by thymidylate synthase: AWH56_010850.
Step 5: dTMP => dTDP. ATP + dTMP <=> ADP + dTDP (R02094, EC 2.7.4.9). Catalysed by dTMP kinase: tmk (AWH56_007460).
Step 6: dTDP <=> dTTP. ATP + dTDP <=> ADP + dTTP (R02093, EC 2.7.4.6). Catalysed by nucleoside-diphosphate kinase: ndk.

Adenine ribonucleotide degradation, AMP => Urate (module M00958, partly present)
Step 1: AMP => IMP. Reaction R00181. No gene is listed for this step.
Step 2: IMP => Inosine. IMP + H2O <=> Inosine + Orthophosphate (R01126, EC 3.1.3.5). Catalysed by 5'-nucleotidase: AWH56_010835; 5'-nucleotidase / UDP-sugar diphosphatase: AWH56_005655.
Step 3: From the substrate of step 1: AMP => Adenosine. AMP + H2O <=> Adenosine + Orthophosphate (R00183, EC 3.1.3.5). Catalysed by 5'-nucleotidase: AWH56_010835; 5'-nucleotidase / UDP-sugar diphosphatase: AWH56_005655.
Step 4: Adenosine => Inosine. Adenosine + H2O <=> Inosine + Ammonia (R01560, EC 3.5.4.4). Catalysed by purine-nucleoside/S-methyl-5'-thioadenosine phosphorylase / adenosine deaminase: pgeF (AWH56_016865).
Step 5: Inosine <=> Hypoxanthine. Inosine + Orthophosphate <=> Hypoxanthine + alpha-D-Ribose 1-phosphate (R01863, EC 2.4.2.1). Catalysed by purine-nucleoside phosphorylase: AWH56_025475, AWH56_025480; purine-nucleoside phosphorylase: deoD (AWH56_000765); purine-nucleoside/S-methyl-5'-thioadenosine phosphorylase / adenosine deaminase: pgeF.
Step 6: Hypoxanthine => Xanthine. Reaction R01768 or R01769. No gene is listed for this step.
Step 7: Xanthine => Urate. Reaction R02103 or R02107. No gene is listed for this step.

Guanine ribonucleotide degradation, GMP => Urate (module M00959, partly present)
Step 1: GMP => Guanosine. GMP + H2O <=> Guanosine + Orthophosphate (R01227, EC 3.1.3.5). Catalysed by 5'-nucleotidase: AWH56_010835; 5'-nucleotidase / UDP-sugar diphosphatase: AWH56_005655.
Step 2: Guanosine <=> Guanine. Guanosine + Orthophosphate <=> Guanine + alpha-D-Ribose 1-phosphate (R02147, EC 2.4.2.1). Catalysed by purine-nucleoside phosphorylase: AWH56_025475, AWH56_025480; purine-nucleoside phosphorylase: deoD; purine-nucleoside/S-methyl-5'-thioadenosine phosphorylase / adenosine deaminase: pgeF.
Step 3: Guanine => Xanthine. Reaction R01676. No gene is listed for this step.
Step 4: Xanthine => Urate. Reaction R02103 or R02107. No gene is listed for this step.

Further reactions
  Adenine <=> AMP. AMP + Diphosphate <=> Adenine + 5-Phospho-alpha-D-ribose 1-diphosphate (R00190, EC 2.4.2.7). Catalysed by adenine phosphoribosyltransferase: AWH56_001020.
  Adenine => Hypoxanthine. Adenine + H2O <=> Hypoxanthine + Ammonia (R01244, EC 3.5.4.2). Catalysed by adenine deaminase: AWH56_009875.
  Hypoxanthine => IMP. IMP + Diphosphate <=> Hypoxanthine + 5-Phospho-alpha-D-ribose 1-diphosphate (R01132, EC 2.4.2.8). Catalysed by hypoxanthine phosphoribosyltransferase: hpt (AWH56_007665).
  GMP => IMP. IMP + Ammonia + NADP+ <=> GMP + NADPH + H+ (R01134, EC 1.7.1.7). Catalysed by GMP reductase: guaC (AWH56_022520).
  Deoxyguanosine => dGMP. ATP + Deoxyguanosine <=> ADP + dGMP (R01967, EC 2.7.1.113). Catalysed by deoxyguanosine kinase: AWH56_024315.
  dGMP => Deoxyguanosine. dGMP + H2O <=> Deoxyguanosine + Orthophosphate (R01968, EC 3.1.3.5). Catalysed by 5'-nucleotidase: AWH56_010835; 5'-nucleotidase / UDP-sugar diphosphatase: AWH56_005655.
  Deoxyguanosine <=> Guanine. Deoxyguanosine + Orthophosphate <=> Guanine + 2-Deoxy-D-ribose 1-phosphate (R01969, EC 2.4.2.1). Catalysed by purine-nucleoside phosphorylase: AWH56_025475, AWH56_025480; purine-nucleoside phosphorylase: deoD.
  Guanine => GMP. GMP + Diphosphate <=> Guanine + 5-Phospho-alpha-D-ribose 1-diphosphate (R01229, EC 2.4.2.22, 2.4.2.8). Catalysed by hypoxanthine phosphoribosyltransferase: hpt; xanthine phosphoribosyltransferase: AWH56_025585.
  dGMP <=> dGDP. ATP + dGMP <=> ADP + dGDP (R02090, EC 2.7.4.8). Catalysed by guanylate kinase: gmk, AWH56_024560.
  Uracil => UMP. UMP + Diphosphate <=> Uracil + 5-Phospho-alpha-D-ribose 1-diphosphate (R00966, EC 2.4.2.9). Catalysed by uracil phosphoribosyltransferase: upp (AWH56_006335); pyrimidine operon attenuation protein / uracil phosphoribosyltransferase: pyrR (AWH56_016915).
  UMP => Uridine. UMP + H2O <=> Uridine + Orthophosphate (R00963, EC 3.1.3.5, 3.1.3.-). Catalysed by 5'-nucleotidase: AWH56_010835; pyrimidine 5'-nucleotidase: AWH56_000050; 5'-nucleotidase / UDP-sugar diphosphatase: AWH56_005655.
  Uridine => UMP. ATP + Uridine <=> ADP + UMP (R00964, EC 2.7.1.48). Catalysed by uridine kinase: udk (AWH56_000840), AWH56_011810.
  Uridine => UMP. GTP + Uridine <=> GDP + UMP (R00968, EC 2.7.1.48). Catalysed by uridine kinase: udk, AWH56_011810.
  Uridine <=> Uracil. Uridine + Orthophosphate <=> Uracil + alpha-D-Ribose 1-phosphate (R01876, EC 2.4.2.2). Catalysed by pyrimidine-nucleoside phosphorylase: AWH56_025470.
  CMP => Cytidine. CMP + H2O <=> Cytidine + Orthophosphate (R00511, EC 3.1.3.5, 3.1.3.-). Catalysed by 5'-nucleotidase: AWH56_010835; pyrimidine 5'-nucleotidase: AWH56_000050; 5'-nucleotidase / UDP-sugar diphosphatase: AWH56_005655.
  Cytidine => CMP. ATP + Cytidine <=> ADP + CMP (R00513, EC 2.7.1.48). Catalysed by uridine kinase: udk, AWH56_011810.
  CMP <=> CDP. ATP + CMP <=> ADP + CDP (R00512, EC 2.7.4.25). Catalysed by CMP/dCMP kinase: cmk (AWH56_025000).
  Cytidine => CMP. GTP + Cytidine <=> GDP + CMP (R00517, EC 2.7.1.48). Catalysed by uridine kinase: udk, AWH56_011810.
  Cytidine => Uridine. Cytidine + H2O <=> Uridine + Ammonia (R01878, EC 3.5.4.5). Catalysed by cytidine deaminase: AWH56_000325, AWH56_021600.
  Cytidine <=> Cytosine. Cytidine + Orthophosphate <=> Cytosine + alpha-D-Ribose 1-phosphate (R02296, EC 2.4.2.2). Catalysed by pyrimidine-nucleoside phosphorylase: AWH56_025470.
  dCMP => dUMP. dCMP + H2O <=> dUMP + Ammonia (R01663, EC 3.5.4.12). Catalysed by dCMP deaminase: AWH56_000480.
  dUMP => dUDP. ATP + dUMP <=> ADP + dUDP (R02098, EC 2.7.4.9). Catalysed by dTMP kinase: tmk.
  dUMP => Deoxyuridine. dUMP + H2O <=> Deoxyuridine + Orthophosphate (R02102, EC 3.1.3.5, 3.1.3.-). Catalysed by 5'-nucleotidase: AWH56_010835; pyrimidine 5'-nucleotidase: AWH56_000050; 5'-nucleotidase / UDP-sugar diphosphatase: AWH56_005655.
  Deoxyuridine => dUMP. ATP + Deoxyuridine <=> ADP + dUMP (R02099, EC 2.7.1.21). Catalysed by thymidine kinase: AWH56_006400.
  dCMP => Deoxycytidine. dCMP + H2O <=> Deoxycytidine + Orthophosphate (R01664, EC 3.1.3.5, 3.1.3.-). Catalysed by 5'-nucleotidase: AWH56_010835; pyrimidine 5'-nucleotidase: AWH56_000050; 5'-nucleotidase / UDP-sugar diphosphatase: AWH56_005655.
  Deoxycytidine => dCMP. ATP + Deoxycytidine <=> ADP + dCMP (R01666, EC 2.7.1.74). Catalysed by deoxyadenosine/deoxycytidine kinase: AWH56_024320.
  dCMP <=> dCDP. ATP + dCMP <=> ADP + dCDP (R01665, EC 2.7.4.25). Catalysed by CMP/dCMP kinase: cmk.
  Deoxycytidine => Deoxyuridine. Deoxycytidine + H2O <=> Deoxyuridine + Ammonia (R02485, EC 3.5.4.5). Catalysed by cytidine deaminase: AWH56_000325, AWH56_021600.
  dTMP => Thymidine. dTMP + H2O <=> Thymidine + Orthophosphate (R01569, EC 3.1.3.5, 3.1.3.-). Catalysed by 5'-nucleotidase: AWH56_010835; pyrimidine 5'-nucleotidase: AWH56_000050; 5'-nucleotidase / UDP-sugar diphosphatase: AWH56_005655.
  Thymidine => dTMP. ATP + Thymidine <=> ADP + dTMP (R01567, EC 2.7.1.21). Catalysed by thymidine kinase: AWH56_006400.
  Thymidine <=> Thymine. Thymidine + Orthophosphate <=> Thymine + 2-Deoxy-D-ribose 1-phosphate (R01570, EC 2.4.2.2). Catalysed by pyrimidine-nucleoside phosphorylase: AWH56_025470.
  dTTP => dTMP. dTTP + H2O <=> dTMP + Diphosphate (R11323, EC 3.6.1.-). Catalysed by nucleoside triphosphate pyrophosphatase: AWH56_014865.
  Adenosine <=> Adenine. Adenosine + Orthophosphate <=> Adenine + alpha-D-Ribose 1-phosphate (R01561, EC 2.4.2.1). Catalysed by purine-nucleoside phosphorylase: AWH56_025475, AWH56_025480; purine-nucleoside phosphorylase: deoD; purine-nucleoside/S-methyl-5'-thioadenosine phosphorylase / adenosine deaminase: pgeF.
  Xanthine => Xanthosine 5'-phosphate. Xanthosine 5'-phosphate + Diphosphate <=> Xanthine + 5-Phospho-alpha-D-ribose 1-diphosphate (R02142, EC 2.4.2.22, 2.4.2.8). Catalysed by hypoxanthine phosphoribosyltransferase: hpt; xanthine phosphoribosyltransferase: AWH56_025585.
  Xanthosine 5'-phosphate => Xanthosine. Xanthosine 5'-phosphate + H2O <=> Xanthosine + Orthophosphate (R02719, EC 3.1.3.5). Catalysed by 5'-nucleotidase: AWH56_010835; 5'-nucleotidase / UDP-sugar diphosphatase: AWH56_005655.
  Xanthosine <=> Xanthine. Xanthosine + Orthophosphate <=> Xanthine + alpha-D-Ribose 1-phosphate (R02297, EC 2.4.2.1). Catalysed by purine-nucleoside phosphorylase: AWH56_025475, AWH56_025480; purine-nucleoside phosphorylase: deoD.
  UTP => UMP. UTP + H2O <=> UMP + Diphosphate (R00662, EC 3.6.1.-). Catalysed by nucleoside triphosphate pyrophosphatase: AWH56_014865.
  CTP => CMP. CTP + H2O <=> CMP + Diphosphate (R00515, EC 3.6.1.-). Catalysed by nucleoside triphosphate pyrophosphatase: AWH56_014865.
  XTP => Xanthosine 5'-phosphate. XTP + H2O <=> Xanthosine 5'-phosphate + Diphosphate (R02720, EC 3.6.1.66). Catalysed by XTP/dITP diphosphohydrolase: AWH56_014645.
  dIDP <=> dITP. ATP + dIDP <=> ADP + dITP (R03530, EC 2.7.4.6). Catalysed by nucleoside-diphosphate kinase: ndk.
  dITP => 2'-Deoxyinosine 5'-phosphate. dITP + H2O <=> 2'-Deoxyinosine 5'-phosphate + Diphosphate (R03531, EC 3.6.1.66). Catalysed by XTP/dITP diphosphohydrolase: AWH56_014645.
  2'-Deoxyinosine 5'-phosphate => Deoxyinosine. 2'-Deoxyinosine 5'-phosphate + H2O <=> Deoxyinosine + Orthophosphate (R12958, EC 3.1.3.5). Catalysed by 5'-nucleotidase: AWH56_010835; 5'-nucleotidase / UDP-sugar diphosphatase: AWH56_005655.
  Deoxyinosine <=> Hypoxanthine. Deoxyinosine + Orthophosphate <=> Hypoxanthine + 2-Deoxy-D-ribose 1-phosphate (R02748, EC 2.4.2.1). Catalysed by purine-nucleoside phosphorylase: AWH56_025475, AWH56_025480; purine-nucleoside phosphorylase: deoD.
  XTP => XDP. XTP + H2O <=> XDP + Orthophosphate (R12589, EC 3.6.1.73). Catalysed by inosine/xanthosine triphosphatase: AWH56_013840.
  ITP => IDP. ITP + H2O <=> IDP + Orthophosphate (R00719, EC 3.6.1.73). Catalysed by inosine/xanthosine triphosphatase: AWH56_013840.
  IDP <=> ITP. ATP + IDP <=> ADP + ITP (R00722, EC 2.7.4.6). Catalysed by nucleoside-diphosphate kinase: ndk.
  dAMP <=> dADP. ATP + dAMP <=> ADP + dADP (R01547, EC 2.7.4.3). Catalysed by adenylate kinase: AWH56_008110.
  dAMP => Deoxyadenosine. dAMP + H2O <=> Deoxyadenosine + Orthophosphate (R02088, EC 3.1.3.5). Catalysed by 5'-nucleotidase: AWH56_010835; 5'-nucleotidase / UDP-sugar diphosphatase: AWH56_005655.
  Deoxyadenosine => dAMP. ATP + Deoxyadenosine <=> ADP + dAMP (R02089, EC 2.7.1.76). Catalysed by deoxyadenosine/deoxycytidine kinase: AWH56_024320.
  Deoxyadenosine <=> Adenine. Deoxyadenosine + Orthophosphate <=> Adenine + 2-Deoxy-D-ribose 1-phosphate (R02557, EC 2.4.2.1). Catalysed by purine-nucleoside phosphorylase: AWH56_025475, AWH56_025480; purine-nucleoside phosphorylase: deoD.

Modules complete in this genome
  Adenine ribonucleotide biosynthesis, IMP => ADP,ATP (M00049)
  Guanine ribonucleotide biosynthesis, IMP => GDP,GTP (M00050)
  Pyrimidine ribonucleotide biosynthesis, UMP => UDP/UTP,CDP/CTP (M00052)
